LPL_RA10 (Devlin-Moyer/macaw): dTDP-L-daunosamine biosynthesis
Organism: Lactiplantibacillus plantarum WCFS1
3 reactions and 3 genes.

reaction | equation | compartment | EC | gene rule | PMID
DTDPGLUCOSEPP-RXN: glucose-1-phosphate thymidylyltransferase;dTDP-glucose pyrophosphorylase | alpha-D-glucopyranose 1-phosphate + H+ + dTTP ⇌ dTDP-alpha-D-glucose + diphosphate | system | 2.7.7.24 | lp_1186 | -
DTDPGLUCDEHYDRAT-RXN: dTDP-glucose 4,6-dehydratase;dTDP-glucose-4,6-dehydratase;dTDP-D-glucose 4,6-dehydratase | dTDP-alpha-D-glucose → dTDP-4-dehydro-6-deoxy-alpha-D-glucopyranose + H2O | system | 4.2.1.46 | lp_1189 | -
DTDPDEHYDRHAMEPIM-RXN: dTDP-4-dehydrorhamnose 3,5-epimerase;dTDP-4-dehydro-6-deoxy-alpha-D-glucose 3,5-epimerase;dTDP-4-keto-6-deoxyglucose 3,5-epimerase;dTDP-4-dehydro-6-deoxy-glucose-3,5-epimerase | dTDP-4-dehydro-6-deoxy-alpha-D-glucopyranose → dTDP-4-dehydro-beta-L-rhamnose | system | 5.1.3.13 | lp_1188 | -

Genes: lp_1186, lp_1189, lp_1188